Path2Models BMID000000140949: genome-scale metabolic model of Anaerolinea thermophila (strain DSM 14523 / JCM 11388 / NBRC 100420 / UNI-1)
Generated automatically from KEGG and MetaCyc with the SuBliMinaL Toolbox for the Path2Models project (PMID 24180668). The file also holds 1513 placeholder transport steps without genes, one for each metabolite, which are not listed.

The model has 1448 reactions, 2964 metabolites and 1103 genes. Metabolites by compartment: intracellular 1466, extracellular 1465, biomass 33.
The model assigns no subsystems; reactions are grouped by the KEGG pathway of their KEGG reaction, so a group may be only a fragment of its pathway. Arrows are two-way because the pipeline did not curate directions.

Subsystems (reactions, genes):
- Reactions with no subsystem: 547, 395
- Purine metabolism: 83, 82
- Pyrimidine metabolism: 76, 59
- Glycolysis / Gluconeogenesis: 43, 69
- Arginine and proline metabolism: 38, 45
- Amino sugar and nucleotide sugar metabolism: 37, 54
- Pyruvate metabolism: 33, 49
- Methane metabolism: 32, 58
- Cysteine and methionine metabolism: 32, 38
- Glycine, serine and threonine metabolism: 31, 61
- Phenylalanine, tyrosine and tryptophan biosynthesis: 29, 38
- Carbon fixation pathways in prokaryotes: 28, 53
- Glyoxylate and dicarboxylate metabolism: 28, 26
- Citrate cycle (TCA cycle): 26, 38
- Aminoacyl-tRNA biosynthesis: 26, 51
- Galactose metabolism: 25, 30
- Fatty acid biosynthesis: 24, 7
- Alanine, aspartate and glutamate metabolism: 24, 34
- Valine, leucine and isoleucine biosynthesis: 24, 29
- Pentose phosphate pathway: 23, 39
- Starch and sucrose metabolism: 23, 35
- One carbon pool by folate: 21, 16
- Porphyrin and chlorophyll metabolism: 21, 24
- Carbon fixation in photosynthetic organisms: 19, 28
- Pantothenate and CoA biosynthesis: 19, 26
- Lysine biosynthesis: 17, 23
- Histidine metabolism: 17, 26
- Fructose and mannose metabolism: 16, 26
- Butanoate metabolism: 16, 25
- Nitrogen metabolism: 16, 12
- Nicotinate and nicotinamide metabolism: 16, 17
- Valine, leucine and isoleucine degradation: 14, 18
- Propanoate metabolism: 14, 20
- Terpenoid backbone biosynthesis: 14, 17
- Peptidoglycan biosynthesis: 14, 22
- Carotenoid biosynthesis: 14, 6
- Glutathione metabolism: 13, 11
- Glycerophospholipid metabolism: 13, 23
- Selenocompound metabolism: 11, 12
- Pentose and glucuronate interconversions: 10, 14
- Ubiquinone and other terpenoid-quinone biosynthesis: 10, 10
- Cyanoamino acid metabolism: 10, 16
- Phenylalanine metabolism: 9, 6
- Glycerolipid metabolism: 9, 18
- Vitamin B6 metabolism: 9, 11
- Folate biosynthesis: 9, 9
- Tyrosine metabolism: 8, 7
- Lysine degradation: 7, 5
- Streptomycin biosynthesis: 7, 17
- Aminobenzoate degradation: 7, 4
- Inositol phosphate metabolism: 6, 8
- Fatty acid degradation: 6, 10
- beta-Alanine metabolism: 6, 7
- D-Glutamine and D-glutamate metabolism: 6, 14
- Sulfur metabolism: 6, 8
- Lipopolysaccharide biosynthesis: 6, 5
- Dioxin degradation: 6, 2
- Biotin metabolism: 6, 5
- Steroid degradation: 6, 0
- Benzoate degradation: 5, 3
- Taurine and hypotaurine metabolism: 5, 4
- C5-Branched dibasic acid metabolism: 5, 10
- Thiamine metabolism: 5, 3
- Biosynthesis of unsaturated fatty acids: 4, 5
- Polyketide sugar unit biosynthesis: 4, 12
- Chloroalkane and chloroalkene degradation: 4, 2
- Riboflavin metabolism: 4, 3
- Lipoic acid metabolism: 4, 2
- Xylene degradation: 4, 2
- Glucosinolate biosynthesis: 3, 3
- Penicillin and cephalosporin biosynthesis: 3, 3
- Tropane, piperidine and pyridine alkaloid biosynthesis: 3, 2
- Sphingolipid metabolism: 3, 6
- Retinol metabolism: 3, 2
- Biosynthesis of siderophore group nonribosomal peptides: 3, 2
- alpha-Linolenic acid metabolism: 3, 1
- Ascorbate and aldarate metabolism: 2, 6
- Fatty acid elongation: 2, 3
- Synthesis and degradation of ketone bodies: 2, 2
- Novobiocin biosynthesis: 2, 5
- Isoquinoline alkaloid biosynthesis: 2, 2
- D-Alanine metabolism: 2, 6
- Butirosin and neomycin biosynthesis: 2, 2
- Naphthalene degradation: 2, 1
- Atrazine degradation: 2, 1
- Glycosphingolipid biosynthesis - ganglio series: 2, 1
- Glycosaminoglycan degradation: 2, 1
- Phenylpropanoid biosynthesis: 2, 5
- Styrene degradation: 2, 4
- Monoterpenoid biosynthesis: 2, 0
- Tryptophan metabolism: 1, 1
- Chlorocyclohexane and chlorobenzene degradation: 1, 1
- Benzoxazinoid biosynthesis: 1, 4
- Biosynthesis of vancomycin group antibiotics: 1, 3
- Toluene degradation: 1, 1
- Arachidonic acid metabolism: 1, 2
- Zeatin biosynthesis: 1, 1
- N-Glycan biosynthesis: 1, 2
- Ethylbenzene degradation: 1, 1
- Biosynthesis of ansamycins: 1, 1
- Nitrotoluene degradation: 1, 4
- Linoleic acid metabolism: 1, 1

Biomass reaction BIOMASS_REACTION: glycine + L-tyrosine zwitterion + L-aspartate(1-) + L-lysinium(1+) + L-threonine zwitterion + L-isoleucine zwitterion + L-leucine zwitterion + L-valine zwitterion + L-argininium(1+) + L-asparagine zwitterion + glutamate(1-) + L-glutamine zwitterion + L-proline + L-histidine zwitterion + L-alanine zwitterion + L-serine + L-cysteine zwitterion + L-methionine zwitterion + L-phenylalanine + L-tryptophan zwitterion + AMP + GMP(3-) + CMP + UMP(2-) + dAMP + dGMP(2-) + dCMP(2-) + dTMP + glycogen + ATP => ADP + phosphate + biomass